Pathway: RNA degradation - Helicobacter pylori J99
KEGG pathway hpj03018
Organism: Helicobacter pylori J99 (Prokaryotes > Bacteria > Campylobacterota > Helicobacter)
Derived from the reference map by orthology, which does not show that the pathway is active here.
Class: Genetic Information Processing > Folding, sorting and degradation

[Genes]
mutT (jhp_1149): putative DGTP PYROPHOSPHOHYDROLASE [K08311; EC 3.6.1.-]
eno (jhp_0142): ENOLASE [K01689; EC 4.2.1.11]
pnp (jhp_1136): POLYRIBONUCLEOTIDE NUCLEOTIDYLTRANSFERASE [K00962; EC 2.7.7.8]
vacB (jhp_1169): RIBONUCLEASE II FAMILY PROTEIN [K12573; EC 3.1.13.1]
deaD (jhp_0232): ATP-DEPENDENT RNA HELICASE DEAD [K05592; EC 5.6.2.7]
rho (jhp_0497): TRANSCRIPTION TERMINATION FACTOR [K03628]
jhp_0697: putative [K18682; EC 3.1.-.-]
jhp_1323: putative [K12574; EC 3.1.-.-]
dnaK (jhp_0101): 70kDa chaperone [K04043]
groEL (jhp_0008): 60kDa chaperone [K04077; EC 5.6.1.7]
ppk (jhp_0413): polyphosphate kinase [K00937; EC 2.7.4.1]
pcnB (jhp_0583): POLYNUCLEOTIDE ADENYLYLTRANSFERASE [K00970; EC 2.7.7.19]
